1781068.0 (lanl/friendlyNets): Reactions with no subsystem (part 2 of 2)
Organism: Microbulbifer flavimaris
302 reactions and 236 genes.

147. aminopeptidase (rxn12639_c0), EC 3.4.13.18
   Ala-Gln + H2O <=> L-Alanine + L-Glutamine  (cytosol)
   Genes: WP_067080061.1 or WP_067087338.1 or WP_067080061.1 or WP_067087338.1 or WP_067084197.1 or WP_067086209.1 or WP_067083346.1 or WP_067079829.1 or WP_067085821.1

148. aminopeptidase (rxn12633_c0), EC 3.4.13.18
   ala-L-asp-L + H2O <=> L-Alanine + L-Aspartate  (cytosol)
   Genes: WP_067080061.1 or WP_067087338.1 or WP_067080061.1 or WP_067087338.1 or WP_067084197.1 or WP_067086209.1 or WP_067083346.1 or WP_067079829.1 or WP_067085821.1

149. aminopeptidase (rxn12642_c0), EC 3.4.13.18
   Ala-His + H2O <=> L-Alanine + L-Histidine  (cytosol)
   Genes: WP_067080061.1 or WP_067087338.1 or WP_067080061.1 or WP_067087338.1 or WP_067084197.1 or WP_067086209.1 or WP_067083346.1 or WP_067079829.1 or WP_067085821.1

150. methionyl aminopeptidase (rxn12636_c0)
   met-L-ala-L + H2O + H+ <=> L-Alanine + L-Methionine  (cytosol)
   Genes: WP_067080061.1 or WP_067087338.1 or WP_067080061.1 or WP_067087338.1 or WP_067084197.1 or WP_067086209.1 or WP_067083346.1 or WP_067079829.1 or WP_067085821.1

151. UDP-N-acetylmuramate-alanine ligase (rxn11251_c0)
   ATP + L-Alanine + UDP-MurNAc => H2O + ADP + Phosphate + UDP-N-acetylmuramoyl-L-alanine  (cytosol)

152. L-methionine:thioredoxin-disulfide S-oxidoreductase [L-methionine (R)-S-oxide-forming] (rxn07439_c0), EC 1.8.4.14
   H2O + L-Methionine + trdox <=> L-Methionine (R)-S-oxide + trdrd  (cytosol)
   Genes: WP_067081618.1

153. O3-acetyl-L-serine:thiosulfate 2-amino-2-carboxyethyltransferase (reducing, L-cysteine-forming) (rxn05733_c0), EC 2.5.1.47, 2.5.1.49
   H2S2O3 + trdrd + O-Acetyl-L-serine => Sulfite + trdox + Acetate + H+ + L-Cysteine  (cytosol)
   Genes: WP_067083654.1

154. peptide-methionine:thioredoxin-disulfide S-oxidoreductase (rxn07438_c0), EC 1.8.4.12
   Peptide-L-methionine + H2O + trdox <=> Peptide-L-methionine (R)-S-oxide + trdrd  (cytosol)
   Genes: WP_067087260.1 or WP_067104527.1

155. AMP,sulfite:thioredoxin-disulfide oxidoreductase(adenosine-5'-phosphosulfate-forming) (rxn05256_c0), EC 1.8.4.10
   APS + trdrd => AMP + H+ + Sulfite + trdox  (cytosol)
   Genes: WP_067084821.1

156. hydrogen peroxide reductase (thioredoxin) (rxn09296_c0), EC 1.11.1.-
   H2O2 + trdrd => 2 H2O + trdox  (cytosol)
   Genes: WP_067080897.1

157. aminopeptidase (rxn12635_c0), EC 3.4.13.18
   Gly-Met + H2O <=> Glycine + L-Methionine  (cytosol)
   Genes: WP_067080061.1 or WP_067087338.1 or WP_067080061.1 or WP_067087338.1 or WP_067084197.1 or WP_067086209.1 or WP_067083346.1 or WP_067079829.1 or WP_067085821.1

158. Gly-Leu aminopeptidase (rxn12845_c0), EC 3.4.11.2
   Gly-Leu + H2O <=> Glycine + L-Leucine  (cytosol)
   Genes: WP_067080061.1 or WP_067087338.1 or WP_067080061.1 or WP_067087338.1 or WP_067084197.1 or WP_067086209.1 or WP_067083346.1 or WP_067079829.1 or WP_067085821.1

159. methionyl aminopeptidase (rxn12645_c0)
   gly-asn-L + H2O <=> Glycine + L-Asparagine  (cytosol)
   Genes: WP_067080061.1 or WP_067087338.1 or WP_067080061.1 or WP_067087338.1 or WP_067084197.1 or WP_067086209.1 or WP_067083346.1 or WP_067079829.1 or WP_067085821.1

160. L-phenylalanine,tetrahydrobiopterin:oxygen oxidoreductase(4-hydroxylating) (rxn04989_c0), EC 1.14.16.1
   O2 + L-Phenylalanine + Tetrahydrobiopterin => 4a-Hydroxytetrahydrobiopterin + L-Tyrosine  (cytosol)
   Genes: WP_067080698.1

161. 4a-hydroxytetrahydrobiopterin hydro-lyase (rxn03236_c0), EC 4.2.1.96
   4a-Hydroxytetrahydrobiopterin <=> H2O + Dihydrobiopterin  (cytosol)
   Genes: WP_067086104.1

162. succinate dehyrdogenase (rxn10126_c0)
   FADH2 + Ubiquinone-8 => FAD + H+ + Ubiquinol-8  (cytosol)
   Genes: WP_067079546.1 or WP_067079548.1

163. 12-methyl-3-hydroxy-tetra-decanoyl-ACP hydro-lyase (rxn05377_c0), EC 4.2.1.0
   12-methyl-3-hydroxy-tetra-decanoyl-ACP <=> 12-methyl-trans-tetra-dec-2-enoyl-ACP + H2O  (cytosol)
   Genes: WP_067086942.1

164. P1,P5-bis(5'-adenosyl)pentaphosphate nucleotidohydrolase (ATP-forming) (rxn08137_c0), EC 3.6.1.61
   Bis(5'-adenosyl) pentaphosphate + H2O <=> ATP + ADP  (cytosol)
   Genes: WP_067084162.1

165. 8-methyl-3-hydroxy-decanoyl-ACP hydro-lyase (rxn05369_c0), EC 4.2.1.0
   8-methyl-3-hydroxy-decanoyl-ACP <=> 8-methyl-trans-dec-2-enoyl-ACP + H2O  (cytosol)
   Genes: WP_067086942.1

166. diacylglycerol kinase (n-C14:1) (rxn08296_c0), EC 2.7.1.107
   1,2-Diacyl-sn-glycerol ditetradec-7-enoyl + ATP => 1,2-ditetradec-7-enoyl-sn-glycerol 3-phosphate + ADP  (cytosol)
   Genes: WP_067084190.1

167. CDP-diacylglycerol synthetase (n-C14:1) (rxn08308_c0), EC 2.7.7.41
   CTP + 1,2-ditetradec-7-enoyl-sn-glycerol 3-phosphate => CDP-1,2-ditetradec-7-enoylglycerol + PPi + H+  (cytosol)
   Genes: WP_067081731.1

168. anteisoheptadecanoyl-Diacylglycerol kinase (rxn10254_c0), EC 2.7.1.107
   1,2-Dianteisoheptadecanoyl-sn-glycerol + ATP <=> 1,2-dianteisoheptadecanoyl-sn-glycerol 3-phosphate + ADP  (cytosol)
   Genes: WP_067084190.1

169. anteisoheptadecanoyl-phosphatidate cytidylyltransferase (rxn10221_c0), EC 2.7.7.41
   CTP + 1,2-dianteisoheptadecanoyl-sn-glycerol 3-phosphate => PPi + H+ + CDP-1,2-dianteisoheptadecanoylglycerol  (cytosol)
   Genes: WP_067081731.1

170. 5-methyl-3-hydroxy-hexanoyl-ACP hydro-lyase (rxn05386_c0), EC 4.2.1.0
   5-methyl-3-hydroxy-hexanoyl-ACP <=> 5-methyl-trans-hex-2-enoyl-ACP + H2O  (cytosol)
   Genes: WP_067079849.1 or WP_067086942.1

171. 7-methyl-3-hydroxy-octanoyl-ACP hydro-lyase (rxn05390_c0), EC 4.2.1.0
   7-methyl-3-hydroxy-octanoyl-ACP <=> 7-methyl-trans-oct-2-enoyl-ACP + H2O  (cytosol)
   Genes: WP_067086942.1 or WP_067079849.1

172. UTP:pyruvate 2-O-phosphotransferase (rxn00460_c0), EC 2.7.1.40
   UTP + Pyruvate => UDP + Phosphoenolpyruvate + H+  (cytosol)
   Genes: WP_067082178.1 or WP_067084036.1

173. ATP:L-selenomethione S-adenosyltransferase (rxn03264_c0), EC 2.5.1.6
   Selenomethionine + H2O + ATP => Se-Adenosylselenomethionine + Phosphate + PPi + H+  (cytosol)
   Genes: WP_067084030.1

174. NAD kinase (dTTP) (rxn10060_c0), EC 2.7.1.23
   TTP + NAD => dTDP + NADP + H+  (cytosol)
   Genes: WP_067081578.1

175. palmitoyl-lipoteichoic acid synthesis (n=24), linked, N-acetylglucosamine substituted (rxn10307_c0), EC 2.7.8.-
   Palmitoyllipoteichoic acid (n=24), linked, unsubstituted + 24 UDP-N-acetylglucosamine <=> Palmitoyllipoteichoic acid (n=24), linked, N-acetyl-D-glucosamine + 24 UDP  (cytosol)
   Genes: WP_141398453.1

176. methionyl aminopeptidase (rxn12638_c0)
   gly-pro-L + H2O => Glycine + L-Proline  (cytosol)
   Genes: WP_067080061.1 or WP_067087338.1 or WP_067080061.1 or WP_067087338.1 or WP_067084197.1 or WP_067086209.1 or WP_067083346.1 or WP_067079829.1 or WP_067085821.1

177. proline oxidase (rxn13741_c0), EC 1.5.1.2
   L-Proline + Ubiquinone-8 => H+ + 1-Pyrroline-5-carboxylate + Ubiquinol-8  (cytosol)
   Genes: WP_067080510.1

178. FACOAL150(anteiso) (rxn05248_c0), EC 6.2.1.3
   fa4 + ATP + CoA => fa4coa + PPi + AMP  (cytosol)
   Genes: WP_067085143.1 or WP_067081427.1 or WP_067086447.1 or WP_067083520.1 or WP_067085482.1

179. N-Acetyl-D-glucosamine(anhydrous)N-Acetylmuramyl-tetrapeptide beta -1,4-N-acetylglucosaminidase (rxn08078_c0)
   N-Acetyl-D-glucosamine(anhydrous)N-Acetylmuramyl-tetrapeptide + H2O <=> N-Acetyl-D-glucosamine + 1,6-anhydrous-N-Acetylmuramyl-tetrapeptide  (cytosol)
   Genes: WP_067080317.1 or WP_067081475.1 or WP_067085835.1

180. anhydrous-N-Acetylmuramyl-tetrapeptide amidase (rxn08124_c0)
   H2O + 1,6-anhydrous-N-Acetylmuramyl-tetrapeptide <=> L-alanine-D-glutamate-meso-2,6-diaminoheptanedioate-D-alanine + 1,6-anhydrous-N-Acetylmuramate  (cytosol)
   Genes: WP_067084346.1 or WP_176491084.1 or WP_067085914.1

181. UDP-N-acetylmuramate:L-alanyl-gamma-D-glutamyl-meso-diaminopimelate-D-alanine ligase (rxn09360_c0)
   UDP-MurNAc + L-alanine-D-glutamate-meso-2,6-diaminoheptanedioate-D-alanine + ATP => UDP-N-acetylmuramoyl-L-alanyl-D-gamma-glutamyl-meso-2,6-diaminopimelate-D-alanine + ADP + Phosphate + H+  (cytosol)
   Genes: WP_067085182.1

182. UDP-N-acetylmuramoyl-L-alanyl-D-gamma-glutamyl-meso-2,6-diaminopimelate-D-alanine L,D-carboxypeptidase (rxn09359_c0)
   H2O + UDP-N-acetylmuramoyl-L-alanyl-D-gamma-glutamyl-meso-2,6-diaminopimelate-D-alanine <=> UDP-N-acetylmuramoyl-L-alanyl-D-gamma-glutamyl-meso-2-6-diaminopimelate + D-Alanine  (cytosol)
   Genes: WP_067080357.1

183. murein D,D-carboxypeptidase (murein5p4p) (periplasm) (rxn08893_c0), EC 3.4.16.4
   two linked disacharide pentapeptide and tetrapeptide murein units (uncrosslinked, middle of chain) + H2O <=> D-Alanine + two linked disacharide tetrapeptide murein units (uncrosslinked, middle of chain)  (cytosol)
   Genes: WP_067085155.1 or WP_067087163.1

184. murein D,D-carboxypeptidase (murein5px4p) (periplasm) (rxn08890_c0), EC 3.4.16.4
   two disacharide linked murein units, pentapeptide crosslinked tetrapeptide (A2pm->D-ala) (middle of chain) + H2O <=> D-Alanine + two disacharide linked murein units, tetrapeptide corsslinked tetrapeptide (A2pm->D-ala) (middle of chain)  (cytosol)
   Genes: WP_067085155.1 or WP_067087163.1

185. murein D,D-endopeptidase (murein4px4p) (periplasm) (rxn08895_c0)
   two disacharide linked murein units, tetrapeptide corsslinked tetrapeptide (A2pm->D-ala) (middle of chain) + H2O <=> two linked disacharide tetrapeptide murein units (uncrosslinked, middle of chain)  (cytosol)
   Genes: WP_067085155.1 or WP_067087163.1

186. N-Acetyl-D-glucosamine(anhydrous)N-Acetylmuramyl-tetrapeptide amidase (rxn08076_c0)
   H2O + N-Acetyl-D-glucosamine(anhydrous)N-Acetylmuramyl-tetrapeptide <=> L-alanine-D-glutamate-meso-2,6-diaminoheptanedioate-D-alanine + N-Acetyl-D-glucosamine(anhydrous)N-Acetylmuramic acid  (cytosol)
   Genes: WP_067084346.1 or WP_176491084.1 or WP_067085914.1

187. N-Acetyl-D-glucosamine(anhydrous)N-Acetylmuramyl-tripeptide amidase (rxn08073_c0)
   N-Acetyl-D-glucosamine(anhydrous)N-Acetylmuramyl-tripeptide + H2O <=> L-alanine-D-glutamate-meso-2,6-diaminoheptanedioate + N-Acetyl-D-glucosamine(anhydrous)N-Acetylmuramic acid  (cytosol)
   Genes: WP_067084346.1 or WP_176491084.1 or WP_067085914.1

188. anhydrous-N-Acetylmuramyl-tripeptide amidase (rxn08123_c0)
   1,6-anhydrous-N-Acetylmuramyl-tripeptide + H2O <=> L-alanine-D-glutamate-meso-2,6-diaminoheptanedioate + 1,6-anhydrous-N-Acetylmuramate  (cytosol)
   Genes: WP_067084346.1 or WP_176491084.1 or WP_067085914.1

189. 1,6-anhydrous-N-Acetylmuramate kinase (rxn08136_c0)
   1,6-anhydrous-N-Acetylmuramate + H2O + ATP => MurNAc 6-phosphate + ADP  (cytosol)
   Genes: WP_067084080.1

190. 3-hydroxyacyl-[acyl-carrier-protein] dehydratase (n-C4:0) (rxn07981_c0), EC 4.2.1.58
   (R)-3-Hydroxyacyl-[acyl-carrier protein] <=> H2O + But-2-enoyl-[acyl-carrier protein]  (cytosol)
   Genes: WP_067086942.1

191. isopentadecanoyl-Diacylglycerol kinase (rxn10256_c0), EC 2.7.1.107
   1,2-Diisopentadecanoyl-sn-glycerol + ATP <=> 1,2-diisopentadecanoyl-sn-glycerol 3-phosphate + ADP  (cytosol)
   Genes: WP_067084190.1

192. isopentadecanoyl-phosphatidate cytidylyltransferase (rxn10223_c0), EC 2.7.7.41
   CTP + 1,2-diisopentadecanoyl-sn-glycerol 3-phosphate => PPi + H+ + CDP-1,2-diisopentadecanoylglycerol  (cytosol)
   Genes: WP_067081731.1

193. anteisopentadecanoyl-lipoteichoic acid synthesis (n=24), linked, N-acetylglucosamine substituted (rxn10314_c0), EC 2.7.8.-
   Anteisopentadecanoyllipoteichoic acid (n=24), linked, unsubstituted + 24 UDP-N-acetylglucosamine <=> Anteisopentadecanoyllipoteichoic acid (n=24), linked, N-acetyl-D-glucosamine + 24 UDP  (cytosol)
   Genes: WP_141398453.1

194. diacylglycerol kinase (n-C18:1) (rxn08300_c0), EC 2.7.1.107
   1,2-Diacyl-sn-glycerol dioctadec-11-enoyl + ATP <=> 1,2-dioctadec-11-enoyl-sn-glycerol 3-phosphate + ADP  (cytosol)
   Genes: WP_067084190.1

195. CDP-diacylglycerol synthetase (n-C18:1) (rxn08312_c0), EC 2.7.7.41
   CTP + 1,2-dioctadec-11-enoyl-sn-glycerol 3-phosphate => PPi + H+ + CDP-1,2-dioctadec-11-enoylglycerol  (cytosol)
   Genes: WP_067081731.1

196. diacylglycerol kinase (n-C16:0) (rxn08297_c0), EC 2.7.1.107
   1,2-Diacyl-sn-glycerol dihexadecanoyl + ATP => 1,2-dihexadecanoyl-sn-glycerol 3-phosphate + ADP  (cytosol)
   Genes: WP_067084190.1

197. CDP-diacylglycerol synthetase (n-C16:0) (rxn08309_c0), EC 2.7.7.41
   CTP + 1,2-dihexadecanoyl-sn-glycerol 3-phosphate => PPi + H+ + CDP-1,2-dihexadecanoylglycerol  (cytosol)
   Genes: WP_067081731.1

198. Undecaprenyl-diphospho-N-acetylmuramoyl-(N-acetylglucosamine)- (rxn03406_c0), EC 6.3.1.2
   Undecaprenyl-diphospho-N-acetylmuramoyl-(N-acetylglucosamine)-L-alanyl-D-glutamyl-L-lysyl-D-alanyl-D-alanine + ATP + NH3 => Undecaprenyl-diphospho-N-acetylmuramoyl-(N-acetylglucosamine)-L-alanyl-D-glutaminyl-L-lysyl-D-alanyl-D-alanine + ADP + Phosphate + H+  (cytosol)
   Genes: WP_067083702.1

199. 11-methyl-3-hydroxy-dodecanoyl-ACP hydro-lyase (rxn05398_c0), EC 4.2.1.0
   11-methyl-3-hydroxy-dodecanoyl-ACP <=> 11-methyl-trans-dodec-2-enoyl-ACP + H2O  (cytosol)
   Genes: WP_067079849.1 or WP_067086942.1

200. guanylate kinase (GMP:dATP) (rxn09562_c0)
   dATP + H+ + GMP <=> dADP + GDP  (cytosol)
   Genes: WP_067083865.1

201. 6-methyl-3-hydroxy-octanoyl-ACP hydro-lyase (rxn05365_c0), EC 4.2.1.0
   6-methyl-3-hydroxy-octanoyl-ACP <=> 6-methyl-trans-oct-2-enoyl-ACP + H2O  (cytosol)
   Genes: WP_067086942.1

202. RNA transcription (rxn13784_c0)
   => RNA transcription  (cytosol)
   Genes: (WP_067087079.1 or WP_067087082.1) and WP_067104654.1 and WP_082679327.1 and (WP_067084188.1 or WP_067080100.1) and WP_067086969.1 and (WP_067087079.1 or WP_067087082.1) and WP_067085257.1 and WP_067087216.1

203. 3-hydroxyacyl-[acyl-carrier-protein] dehydratase (n-C12:1) (rxn07976_c0), EC 4.2.1.61
   (R)-3-hydroxy-cis-dodec-5-enoyl-[acyl-carrier protein] <=> trans-3-cis-5-dodecenoyl-[acyl-carrier protein] + H2O  (cytosol)
   Genes: WP_067086942.1 or WP_067079849.1

204. 3-hydroxyacyl-[acyl-carrier-protein] dehydratase (n-C18:1) (rxn07980_c0), EC 4.2.1.61
   (R)-3-hydroxy-cis-vacc-11-enoyl-[acyl-carrier protein] <=> trans-3-cis-11-vacceoyl-[acyl-carrier protein] + H2O  (cytosol)
   Genes: WP_067086942.1

205. Ferrocytochrome-c:oxygen oxidoreductase (rxn00058_c0), EC 1.7.2.1, 1.9.3.1
   4 Cytochrome c2+ + O2 + 4 H+ => 4 Cytochrome c3+ + 2 H2O  (cytosol)
   Genes: WP_067084751.1 or WP_082679553.1 or WP_067084747.1

206. 14-methyl-3-hydroxy-hexa-decanoyl-ACP hydro-lyase (rxn05381_c0), EC 4.2.1.0
   14-methyl-3-hydroxy-hexa-decanoyl-ACP <=> 14-methyl-trans-hexa-dec-2-enoyl-ACP + H2O  (cytosol)
   Genes: WP_067086942.1 or WP_067079849.1

207. aldehyde dehydrogenase (aminoacetaldehyde, NAD) (rxn05735_c0)
   Aminoacetaldehyde + H2O + NAD => NADH + Glycine + 2 H+  (cytosol)
   Genes: WP_067079770.1 or WP_082679605.1 or WP_067083401.1 or WP_067085195.1

208. aminopeptidase (rxn12643_c0), EC 3.4.13.18
   Ala-Leu + H2O => L-Leucine + L-Alanine  (cytosol)
   Genes: WP_067080061.1 or WP_067087338.1 or WP_067080061.1 or WP_067087338.1 or WP_067084197.1 or WP_067086209.1 or WP_067083346.1 or WP_067079829.1 or WP_067085821.1

209. CTP:pyruvate 2-O-phosphotransferase (rxn00411_c0), EC 2.7.1.40
   Pyruvate + CTP => Phosphoenolpyruvate + H+ + CDP  (cytosol)
   Genes: WP_067082178.1 or WP_067084036.1

210. 15-methyl-3-hydroxy-hexa-decanoyl-ACP hydro-lyase (rxn05406_c0), EC 4.2.1.0
   15-methyl-3-hydroxy-hexa-decanoyl-ACP <=> 15-methyl-trans-hexa-dec-2-enoyl-ACP + H2O  (cytosol)
   Genes: WP_067086942.1 or WP_067079849.1

211. FACOAL170(anteiso) (rxn05251_c0), EC 6.2.1.3
   fa12 + ATP + CoA => fa12coa + PPi + AMP  (cytosol)
   Genes: WP_067085143.1 or WP_067081427.1 or WP_067086447.1 or WP_067083520.1 or WP_067085482.1

212. Protein biosynthesis (rxn13782_c0)
   => Protein biosynthesis  (cytosol)
   Genes: WP_067087085.1 or (WP_082679598.1 and WP_067079887.1 and WP_067085614.1 and WP_067084804.1 and WP_067084304.1 and WP_067081633.1 and WP_067087089.1 and WP_067087048.1 and WP_067086922.1 and WP_067086993.1 and WP_067087000.1 and WP_067079834.1 and WP_020411530.1 and WP_067087012.1 and WP_067080150.1 and (WP_067080145.1 or WP_067081184.1) and WP_067086982.1 and WP_067082027.1 and WP_067085346.1 and WP_067087034.1 and WP_067080852.1 and WP_067080149.1 and WP_067087044.1 and WP_067087062.1 and WP_067082105.1 and WP_067082030.1 and WP_067087058.1 and WP_067085813.1 and WP_067084075.1 and WP_067085674.1 and WP_067087024.1 and WP_067082108.1 and WP_067084833.1 and WP_067084301.1 and WP_067079966.1 and WP_067087051.1 and WP_067082102.1 and WP_067087017.1 and WP_067086892.1 and WP_067086990.1 and WP_067079869.1 and WP_067087055.1 and WP_067082256.1 and WP_020413983.1 and WP_067086298.1 and WP_067087037.1 and WP_067084790.1 and WP_067086911.1 and WP_067087027.1 and WP_067079865.1 and WP_067087093.1 and WP_067087003.1 and WP_096866646.1 and WP_067080724.1 and WP_067087007.1 and WP_067084306.1 and WP_010133825.1 and WP_067087073.1 and WP_067080155.1 and WP_067085249.1 and WP_067086997.1 and WP_067086966.1 and WP_067086973.1 and WP_067082292.1 and (WP_269767057.1 or WP_067083784.1) and WP_067083837.1 and WP_067087076.1 and WP_067080152.1 and WP_067086978.1 and WP_067087040.1 and WP_067081030.1 and WP_067087030.1 and WP_067086925.1 and WP_067087020.1) or WP_082679619.1 or WP_067082150.1 or WP_067087097.1

213. fatty-acid-CoA thioesterase (tetradecenoate) (rxn08442_c0)
   Tetradecenoyl-CoA + H2O => CoA + 2 H+ + tetradecenoate  (cytosol)
   Genes: WP_067081344.1

214. 3-hydroxyacyl-[acyl-carrier-protein] dehydratase (n-C16:1) (rxn07978_c0), EC 4.2.1.61
   (R)-3-hydroxy-cis-palm-9-eoyl-[acyl-carrier protein] <=> trans-3-cis-9-palmitoleoyl-[acyl-carrier protein] + H2O  (cytosol)
   Genes: WP_067086942.1

215. polyphosphate kinase (rxn09176_c0), EC 2.7.4.1
   ATP + Phosphate <=> ADP + PPi  (cytosol)
   Genes: WP_067083041.1

216. dTDP-6-deoxy-L-mannose:NADP+ 4-oxidoreductase (rxn03269_c0), EC 1.1.1.133
   GDP-L-rhamnose + NADP <=> GDP-4-oxo-L-rhamnose + NADPH + H+  (cytosol)
   Genes: WP_067085652.1 or WP_096866678.1 or WP_067085672.1 or WP_067104468.1

217. isohexadecanoyl-Diacylglycerol kinase (rxn10258_c0), EC 2.7.1.107
   1,2-Diisohexadecanoyl-sn-glycerol + ATP => ADP + 1,2-diisohexadecanoyl-sn-glycerol 3-phosphate  (cytosol)
   Genes: WP_067084190.1

218. isohexadecanoyl-phosphatidate cytidylyltransferase (rxn10225_c0), EC 2.7.7.41
   1,2-diisohexadecanoyl-sn-glycerol 3-phosphate + CTP => PPi + H+ + CDP-1,2-diisohexadecanoylglycerol  (cytosol)
   Genes: WP_067081731.1

219. Lysophospholipase L2 (2-acylglycerophosphoglycerol, n-C14:1) (rxn08847_c0), EC 3.1.1.5
   2-Acyl-sn-glycero-3-phosphoglycerol tetradec-7-enoyl + H2O => H+ + Glycerophosphoglycerol + tetradecenoate  (cytosol)
   Genes: WP_231745281.1 or WP_067086289.1

220. diacylglycerol kinase (n-C18:0) (rxn08299_c0), EC 2.7.1.107
   1,2-Diacyl-sn-glycerol dioctadecanoyl + ATP => ADP + 1,2-dioctadecanoyl-sn-glycerol 3-phosphate  (cytosol)
   Genes: WP_067084190.1

221. CDP-diacylglycerol synthetase (n-C18:0) (rxn08311_c0), EC 2.7.7.41
   CTP + 1,2-dioctadecanoyl-sn-glycerol 3-phosphate => CDP-1,2-dioctadecanoylglycerol + PPi + H+  (cytosol)
   Genes: WP_067081731.1

222. Adenosine 3',5'-bisphosphate 3'-phosphohydrolase (rxn00137_c0), EC 3.1.3.7
   Adenosine 3-5-bisphosphate + H2O => Phosphate + AMP  (cytosol)
   Genes: WP_197409257.1

223. NADH:hydrogen-peroxide oxidoreductase (rxn00066_c0), EC 1.11.1.1
   NADH + H2O2 + H+ => 2 H2O + NAD  (cytosol)
   Genes: WP_067086670.1 or WP_067086665.1

224. 3-Phospho-D-glyceroyl phosphate phosphohydrolase (rxn01103_c0), EC 3.6.1.7
   H2O + 1,3-Bisphospho-D-glycerate => Phosphate + H+ + 3-Phosphoglycerate  (cytosol)
   Genes: WP_067081098.1

225. ATP:D-fructose 6-phosphotransferase (rxn00547_c0), EC 2.7.1.1, 2.7.1.4
   ATP + D-Fructose => ADP + H+ + D-fructose-6-phosphate  (cytosol)
   Genes: WP_067084543.1

226. D-mannose-6-phosphate aldose-ketose-isomerase (rxn00559_c0), EC 5.3.1.8
   D-mannose-6-phosphate <=> D-fructose-6-phosphate  (cytosol)
   Genes: WP_067083187.1 or WP_067085093.1

227. D-glucose-6-phosphate aldose-ketose-isomerase (rxn00558_c0), EC 5.3.1.9
   D-glucose-6-phosphate <=> D-fructose-6-phosphate  (cytosol)
   Genes: WP_067085684.1 or WP_067082193.1

228. 13-methyl-3-hydroxy-tetra-decanoyl-ACP hydro-lyase (rxn05402_c0), EC 4.2.1.0
   13-methyl-3-hydroxy-tetra-decanoyl-ACP <=> 13-methyl-trans-tetra-dec-2-enoyl-ACP + H2O  (cytosol)
   Genes: WP_067086942.1

229. isoheptadecanoyl-Diacylglycerol kinase (rxn10253_c0), EC 2.7.1.107
   1,2-Diisoheptadecanoyl-sn-glycerol + ATP <=> 1,2-diisoheptadecanoyl-sn-glycerol 3-phosphate + ADP  (cytosol)
   Genes: WP_067084190.1

230. isoheptadecanoyl-phosphatidate cytidylyltransferase (rxn10220_c0), EC 2.7.7.41
   CTP + 1,2-diisoheptadecanoyl-sn-glycerol 3-phosphate => PPi + H+ + CDP-1,2-diisoheptadecanoylglycerol  (cytosol)
   Genes: WP_067081731.1

231. 3-hydroxyacyl-[acyl-carrier-protein] dehydratase (n-C18:0) (rxn07979_c0), EC 4.2.1.61
   R-3-Hydroxyoctadecanoyl-acyl-carrierprotein- <=> trans-octadec-2-enoyl-[acyl-carrier protein] + H2O  (cytosol)
   Genes: WP_067079849.1

232. Maltodextrin glucosidase (maltohexaose) (rxn08935_c0)
   Maltohexaose + H2O <=> D-Glucose + Maltopentaose  (cytosol)
   Genes: WP_067082889.1 or WP_067083122.1

233. Maltodextrin glucosidase (maltopentaose) (rxn08934_c0)
   Maltopentaose + H2O <=> Maltotetraose + D-Glucose  (cytosol)
   Genes: WP_067082889.1 or WP_067083122.1

234. 10-methyl-3-hydroxy-dodecanoyl-ACP hydro-lyase (rxn05373_c0), EC 4.2.1.0
   10-methyl-3-hydroxy-dodecanoyl-ACP <=> 10-methyl-trans-dodec-2-enoyl-ACP + H2O  (cytosol)
   Genes: WP_067086942.1 or WP_067079849.1

235. 3-Oxooctodecanoyl-ACP:malonyl-[acyl-carrier-protein] C-acyltransferase (decarboxylating) (rxn05460_c0), EC 2.3.1.0
   hexadecanoyl-acp + Malonyl-acyl-carrierprotein- => CO2 + ACP + 3-Oxooctodecanoyl-ACP  (cytosol)
   Genes: WP_067086945.1 or WP_082679354.1 or WP_067086773.1

236. 3-Hydroxyoctodecanoyl-ACP:NADP+ oxidoreductase (rxn05461_c0), EC 1.1.1.0
   3-Oxooctodecanoyl-ACP + NADPH + H+ <=> 3-Hydroxyoctodecanoyl-ACP + NADP  (cytosol)
   Genes: WP_067080859.1

237. trans-Octodec-2-enoyl-ACP hydro-lyase (rxn05462_c0), EC 4.2.1.0
   3-Hydroxyoctodecanoyl-ACP <=> trans-Octodec-2-enoyl-ACP + H2O  (cytosol)
   Genes: WP_067079849.1

238. isopentadecanoyl-lipoteichoic acid synthesis (n=24), linked, N-acetylglucosamine substituted (rxn10313_c0), EC 2.7.8.-
   Isopentadecanoyllipoteichoic acid (n=24), linked, unsubstituted + 24 UDP-N-acetylglucosamine <=> Isopentadecanoyllipoteichoic acid (n=24), linked, N-acetyl-D-glucosamine + 24 UDP  (cytosol)
   Genes: WP_141398453.1

239. anteisopentadecanoyl-Diacylglycerol kinase (rxn10257_c0), EC 2.7.1.107
   1,2-Dianteisopentadecanoyl-sn-glycerol + ATP <=> ADP + 1,2-dianteisopentadecanoyl-sn-glycerol 3-phosphate  (cytosol)
   Genes: WP_067084190.1

240. anteisopentadecanoyl-phosphatidate cytidylyltransferase (rxn10224_c0), EC 2.7.7.41
   1,2-dianteisopentadecanoyl-sn-glycerol 3-phosphate + CTP => PPi + H+ + CDP-1,2-dianteisopentadecanoylglycerol  (cytosol)
   Genes: WP_067081731.1

241. 9-methyl-3-hydroxy-decanoyl-ACP hydro-lyase (rxn05394_c0), EC 4.2.1.0
   9-methyl-3-hydroxy-decanoyl-ACP <=> 9-methyl-trans-dec-2-enoyl-ACP + H2O  (cytosol)
   Genes: WP_067086942.1

242. Lysophospholipase L2 (2-acylglycerophosphoethanolamine, n-C14:1) (rxn08840_c0), EC 3.1.1.5
   H2O + 2-Acyl-sn-glycero-3-phosphoethanolamine tetradec-7-enoyl => H+ + Glycerophosphoethanolamine + tetradecenoate  (cytosol)
   Genes: WP_231745281.1 or WP_067086289.1

243. FACOAL140(ISO) (rxn05247_c0), EC 6.2.1.3
   fa1 + ATP + CoA => fa1coa + PPi + AMP  (cytosol)
   Genes: WP_067085143.1 or WP_067081427.1 or WP_067086447.1 or WP_067083520.1 or WP_067085482.1

244. PPTT (rxn03892_c0), EC 2.5.1.-, 2.5.1.33
   Isopentenyldiphosphate + pendp => PPi + H+ + all-trans-Hexaprenyl diphosphate  (cytosol)
   Genes: WP_067086931.1

245. trans-hexaprenyltranstransferase (rxn03891_c0), EC 2.5.1.-, 2.5.1.30
   Isopentenyldiphosphate + all-trans-Hexaprenyl diphosphate => all-trans-Heptaprenyl diphosphate + PPi + H+  (cytosol)
   Genes: WP_067086931.1

246. FACOAL170(ISO) (rxn05252_c0), EC 6.2.1.3
   fa11 + ATP + CoA => fa11coa + PPi + AMP  (cytosol)
   Genes: WP_067085143.1 or WP_067081427.1 or WP_067086447.1 or WP_067083520.1 or WP_067085482.1

247. Lysophospholipase L1 (2-acylglycerophosphoethanolamine, n-C18:0) (periplasm) (rxn08808_c0), EC 3.1.1.5
   H2O + H+ + L-2-Lysophosphatidylethanolamine => Glycerophosphoethanolamine + ocdca  (cytosol)
   Genes: WP_231745281.1 or WP_067086289.1

248. 4-methyl-3-hydroxy-hexanoyl-ACP hydro-lyase (rxn05361_c0), EC 4.2.1.0
   4-methyl-3-hydroxy-hexanoyl-ACP <=> 4-methyl-trans-hex-2-enoyl-ACP + H2O  (cytosol)
   Genes: WP_067086942.1 or WP_067079849.1

249. stearoyl-lipoteichoic acid synthesis (n=24), linked, N-acetylglucosamine substituted (rxn10309_c0), EC 2.7.8.-
   Stearoyllipoteichoic acid (n=24), linked, unsubstituted + 24 UDP-N-acetylglucosamine <=> Stearoyllipoteichoic acid (n=24), linked, N-acetyl-D-glucosamine + 24 UDP  (cytosol)
   Genes: WP_141398453.1

250. FACOAL150(ISO) (rxn05249_c0), EC 6.2.1.3
   fa3 + ATP + CoA => fa3coa + PPi + AMP  (cytosol)
   Genes: WP_067085143.1 or WP_067081427.1 or WP_067086447.1 or WP_067083520.1 or WP_067085482.1

251. 3-Hydroxy-2-methylpropanoate:NAD+ oxidoreductase (rxn01480_c0), EC 1.1.1.31
   NAD + 3-Hydroxyisobutyrate <=> NADH + H+ + 3-Oxo-2-methylpropanoate  (cytosol)
   Genes: WP_255353972.1 or WP_067086557.1 or WP_067083289.1 or WP_067085958.1

252. Dihydrolipoamide:NAD+ oxidoreductase (rxn01241_c0), EC 1.8.1.4
   NAD + Dihydrolipoamide <=> NADH + H+ + Lipoamide  (cytosol)
   Genes: WP_067079556.1

253. isohexadecanoyl-lipoteichoic acid synthesis (n=24), linked, N-acetylglucosamine substituted (rxn10315_c0), EC 2.7.8.-
   Isohexadecanoyllipoteichoic acid (n=24), linked, unsubstituted + 24 UDP-N-acetylglucosamine <=> Isohexadecanoyllipoteichoic acid (n=24), linked, N-acetyl-D-glucosamine + 24 UDP  (cytosol)
   Genes: WP_141398453.1

254. Lysophospholipase L2 (2-acylglycerophosphotidate, n-C14:1) (rxn08819_c0), EC 3.1.1.5
   2-tetradec-7-enoyl-sn-glycerol 3-phosphate + H2O => 2 H+ + Glycerol-3-phosphate + tetradecenoate  (cytosol)
   Genes: WP_231745281.1 or WP_067086289.1

255. murein D,D-endopeptidase (murein4px4px4p) (periplasm) (rxn08898_c0)
   three disacharide linked murein units (tetrapeptide crosslinked tetrapeptide (A2pm->D-ala) & tetrapeptide corsslinked tetrapeptide (A2pm->D-ala)) (middle of chain) + H2O <=> three disacharide linked murein units (tetrapeptide crosslinked tetrapeptide (A2pm->D-ala), one uncrosslinked tetrapaptide) (middle of chain)  (cytosol)
   Genes: WP_067085155.1 or WP_067087163.1

256. diacylglycerol kinase (n-C12:0) (rxn08294_c0), EC 2.7.1.107
   1,2-Diacyl-sn-glycerol didodecanoyl + ATP => ADP + 1,2-didodecanoyl-sn-glycerol 3-phosphate  (cytosol)
   Genes: WP_067084190.1

257. CDP-diacylglycerol synthetase (n-C12:0) (rxn08306_c0), EC 2.7.7.41
   1,2-didodecanoyl-sn-glycerol 3-phosphate + CTP => CDP-1,2-didodecanoylglycerol + PPi + H+  (cytosol)
   Genes: WP_067081731.1

258. Gp4G hydrolase (rxn08667_c0)
   GppppG + H2O <=> 2 GDP  (cytosol)
   Genes: WP_067084162.1

259. Undecaprenyl-diphospho-N-acetylmuramoyl-(N-acetylglucosamine)- (rxn03409_c0), EC 6.3.1.2
   ATP + NH3 + Undecaprenyl-diphospho-N-acetylmuramoyl--N-acetylglucosamine-L-ala-D-glu-meso-2-6-diaminopimeloyl-D-ala-D-ala => Undecaprenyl-diphospho-N-acetylmuramoyl-(N-acetylglucosamine)-L-alanyl-D-glutaminyl-meso-2,6-diaminopimeloyl-D-alanyl-D-alanine + ADP + Phosphate + H+  (cytosol)
   Genes: WP_067083702.1

260. 3-hydroxyacyl-[acyl-carrier-protein] dehydratase (n-C14:1) (rxn07977_c0), EC 4.2.1.61
   (R)-3-hydroxy-cis-myristol-7-eoyl-[acyl-carrier protein] <=> trans-3-cis-7-myristoleoyl-[acyl-carrier protein] + H2O  (cytosol)
   Genes: WP_067086942.1 or WP_067079849.1

261. Nomega,Nomega'-dimethyl-L-arginine dimethylamidohydrolase (rxn01819_c0), EC 3.5.3.18
   NG,NG-Dimethyl-L-arginine + H2O => (CH3)2NH + Citrulline  (cytosol)
   Genes: WP_067085495.1

262. Acetamide amidohydrolase (rxn00231_c0), EC 3.5.1.4
   Acetamide + H2O => NH3 + Acetate  (cytosol)
   Genes: WP_067083354.1

263. myristoyl-lipoteichoic acid synthesis (n=24), linked, N-acetylglucosamine substituted (rxn10308_c0), EC 2.7.8.-
   Myristoyllipoteichoic acid (n=24), linked, unsubstituted + 24 UDP-N-acetylglucosamine <=> Myristoyllipoteichoic acid (n=24), linked, N-acetyl-D-glucosamine + 24 UDP  (cytosol)
   Genes: WP_141398453.1

264. protein-dithiol:NADP+ oxidoreductase (rxn06526_c0), EC 1.8.1.8
   Protein dithiol + NADP <=> Protein disulfide + NADPH + H+  (cytosol)
   Genes: WP_231745336.1 or WP_067084120.1

265. isotetradecanoyl-Diacylglycerol kinase (rxn10255_c0), EC 2.7.1.107
   1,2-Diisotetradecanoyl-sn-glycerol + ATP <=> ADP + 1,2-diisotetradecanoyl-sn-glycerol 3-phosphate  (cytosol)
   Genes: WP_067084190.1

266. isotetradecanoyl-phosphatidate cytidylyltransferase (rxn10222_c0), EC 2.7.7.41
   1,2-diisotetradecanoyl-sn-glycerol 3-phosphate + CTP => PPi + H+ + CDP-1,2-diisotetradecanoylglycerol  (cytosol)
   Genes: WP_067081731.1

267. isotetradecanoyl-lipoteichoic acid synthesis (n=24), linked, N-acetylglucosamine substituted (rxn10312_c0), EC 2.7.8.-
   Isotetradecanoyllipoteichoic acid (n=24), linked, unsubstituted + 24 UDP-N-acetylglucosamine <=> Isotetradecanoyllipoteichoic acid (n=24), linked, N-acetyl-D-glucosamine + 24 UDP  (cytosol)
   Genes: WP_141398453.1

268. polyphosphate kinase (rxn00104_c0), EC 2.7.4.1
   ATP + PPi + H+ <=> ADP + Triphosphate  (cytosol)
   Genes: WP_067083041.1

269. adenylate kinase (Inorganic triphosphate) (rxn10052_c0)
   AMP + Triphosphate <=> ADP + PPi  (cytosol)
   Genes: WP_067079953.1

270. rxn42230_c0, EC 2.5.1.17
   Reduced-Flavoproteins + 2 Cbi(II) + 2 ATP <=> Oxidized-Flavoproteins + 3 H+ + 2 Triphosphate + 2 Adenosyl cobinamide  (cytosol)
   Genes: WP_067083961.1

271. Nucleoside triphosphate pyrophosphorylase (dttp) (rxn09014_c0), EC 3.6.1.-
   H2O + TTP => PPi + 2 H+ + dTMP  (cytosol)
   Genes: WP_067079949.1

272. diacylglycerol kinase (n-C14:0) (rxn08295_c0), EC 2.7.1.107
   1,2-Diacyl-sn-glycerol ditetradecanoyl + ATP => ADP + 1,2-ditetradecanoyl-sn-glycerol 3-phosphate  (cytosol)
   Genes: WP_067084190.1

273. CDP-diacylglycerol synthetase (n-C14:0) (rxn08307_c0), EC 2.7.7.41
   1,2-ditetradecanoyl-sn-glycerol 3-phosphate + CTP => PPi + H+ + CDP-1,2-ditetradecanoylglycerol  (cytosol)
   Genes: WP_067081731.1

274. (S)-2-Aceto-2-hydroxybutanoate pyruvate-lyase (carboxylating) (rxn03194_c0), EC 2.2.1.6
   2-Oxobutyrate + 2-Hydroxyethyl-ThPP <=> TPP + 2-Aceto-2-hydroxybutanoate  (cytosol)
   Genes: WP_067086802.1 and WP_067086805.1

275. 4-(phosphonooxy)threonine:NAD oxidoreductase (rxn11663_c0), EC 1.1.1.262
   NAD + 4-(Phosphonooxy)-threonine => NADH + CO2 + 3-Amino-2-oxopropyl phosphate  (cytosol)
   Genes: WP_067084160.1

276. diacylglycerol kinase (n-C16:1) (rxn08298_c0), EC 2.7.1.107
   1,2-Diacyl-sn-glycerol dihexadec-9-enoyl + ATP => ADP + 1,2-dihexadec-9-enoyl-sn-glycerol 3-phosphate  (cytosol)
   Genes: WP_067084190.1

277. CDP-diacylglycerol synthetase (n-C16:1) (rxn08310_c0), EC 2.7.7.41
   1,2-dihexadec-9-enoyl-sn-glycerol 3-phosphate + CTP => PPi + H+ + CDP-1,2-dihexadec-9-enoylglycerol  (cytosol)
   Genes: WP_067081731.1

278. rxn04132 (rxn04132_c0)
   5-Hydroxyisourate + H2O => CO2 + H+ + (R)-Allantoin  (cytosol)

279. rxn04133 (rxn04133_c0)
   H2O + 5-Hydroxyisourate => Allantoin + CO2 + H+  (cytosol)

280. O-Succinylbenzoyl-CoA 1,4-dihydroxy-2-naphthoate-lyase (rxn02898_c0), EC 4.1.3.36
   Succinylbenzoyl-CoA => CoA + 1-4-Dihydroxy-2-naphthoate  (cytosol)

281. LPS heptose kinase I (LPS core synthesis) (rxn08708_c0)
   heptosyl-heptosyl-kdo2-lipidA + ATP => phospho-heptosyl-heptosyl-kdo2-lipidA + ADP + 4 H+  (cytosol)

282. heptosyltransferase III (LPS core synthesis) (rxn08712_c0)
   ADP-L-glycero-D-manno-heptose + phospho-heptosyl-heptosyl-kdo2-lipidA => ADP + heptosyl-phospho-heptosyl-heptosyl-kdo2-lipidA  (cytosol)

283. LPS heptose kinase II (LPS core synthesis) (rxn08709_c0)
   heptosyl-phospho-heptosyl-heptosyl-kdo2-lipidA + ATP => phospho-heptosyl-phospho-heptosyl-heptosyl-kdo2-lipidA + ADP + H+  (cytosol)

284. 3-deoxy-D-manno-octulosonic acid transferase III (LPS core biosynthesis) (rxn08954_c0)
   CMP-KDO + phospho-heptosyl-phospho-heptosyl-heptosyl-kdo2-lipidA => CMP + H+ + kdo-phospho-heptosyl-phospho-heptosyl-heptosyl-kdo2-lipidA  (cytosol)

285. rhamnosyltransferase I (LPS core biosynthesis) (rxn09225_c0)
   kdo-phospho-heptosyl-phospho-heptosyl-heptosyl-kdo2-lipidA + 4 H+ + dTDP-rhamnose => inner core oligosaccharide lipid A + dTDP  (cytosol)

286. glucosyltransferase I (LPS core synthesis) (rxn08618_c0)
   UDP-glucose + inner core oligosaccharide lipid A => UDP + 4 H+ + glucosyl-inner core oligosaccharide lipid A  (cytosol)

287. galactosyltransferase I (LPS core synthesis) (rxn08583_c0)
   glucosyl-inner core oligosaccharide lipid A + UDP-glucose => galactosyl-glucosyl-inner core oligosaccharide lipid A + UDP  (cytosol)

288. glucosyltransferase II (LPS core synthesis) (rxn08619_c0)
   UDP-glucose + galactosyl-glucosyl-inner core oligosaccharide lipid A => UDP + glucosyl-galactosyl-glucosyl-inner core oligosaccharide lipid A  (cytosol)

289. glucosyltransferase III (LPS core synthesis) (rxn08620_c0)
   glucosyl-galactosyl-glucosyl-inner core oligosaccharide lipid A + UDP-glucose => UDP + glucosyl-glucosyl-galactosyl-glucosyl-inner core oligosaccharide lipid A  (cytosol)

290. heptosyltransferase IV (LPS core synthesis) (rxn08713_c0)
   glucosyl-glucosyl-galactosyl-glucosyl-inner core oligosaccharide lipid A + ADP-L-glycero-D-manno-heptose => ADP + core oligosaccharide lipid A  (cytosol)

291. Biotin synthase (rxn12868_c0)
   H2O + ATP + 2 NAD + H2S + Dethiobiotin => 2 NADH + PPi + AMP + 3 H+ + BIOT  (cytosol)

292. 2-Acetolactate pyruvate-lyase (carboxylating) (rxn02185_c0), EC 2.2.1.6
   Pyruvate + 2-Hydroxyethyl-ThPP => TPP + ALCTT  (cytosol)

293. 1,4-alpha-glucan-branching enzyme (rxn05740_c0)
   Phosphate + Glycogen => Glucose-1-phosphate + glycogen(n-1)  (cytosol)

294. riboflavin synthase alpha chain (rxn11279_c0)
   5-Amino-6--5-phosphoribitylaminouracil + 4--1-D-Ribitylamino-5-aminouracil => Phosphate + 2 6-7-Dimethyl-8--1-D-ribityllumazine  (cytosol)

295. GLYCOLALD-DEHYDROG-RXN (rxn30685_c0)
   NAD + Glycolaldehyde => NADH + Glycolate  (cytosol)

296. RXN-7678 (rxn30917_c0)
   NADP + Chlorophyll b => NADPH + O2 + 7(1)-Hydroxychlorophyll a  (cytosol)

297. rxn47493_c0
   NH3 + phosphoribulosylformimino-AICAR-phosphate => H2O + H+ + D-erythro-imidazol-glycerol-phosphate + AICAR  (cytosol)

298. biotin-carboxyl-carrier-protein:carbon-dioxide ligase (ADP-forming) (rxn06672_c0), EC 6.3.4.14
   H2CO3 + Holo-[carboxylase] + ATP => Carboxybiotin-carboxyl-carrier protein + ADP + Phosphate + H+  (cytosol)
   Genes: WP_067084124.1 and WP_067087464.1 and (WP_067080577.1 or WP_067084126.1)

299. Acetyl-CoA:carbon-dioxide ligase (ADP-forming) (rxn06673_c0), EC 6.4.1.2
   Acetyl-CoA + Carboxybiotin-carboxyl-carrier protein => Malonyl-CoA + Holo-[carboxylase]  (cytosol)
   Genes: WP_067086171.1 and WP_067079684.1

300. 3-(indol-3-yl)pyruvate:ferredoxin oxidoreductase (decarboxylating,CoA-indole-acetylating) (rxn07193_c0), EC 1.2.7.8
   Indolepyruvate + CoA + Oxidizedferredoxin <=> S-2-(Indol-3-yl)acetyl-CoA + CO2 + Reducedferredoxin  (cytosol)
   Genes: WP_082679344.1 or WP_067080085.1

301. Ferredoxin:NADP+ oxidoreductase (rxn05937_c0), EC 1.18.1.2
   NADP + H+ + Reducedferredoxin <=> NADPH + Oxidizedferredoxin  (cytosol)
   Genes: WP_067084665.1

302. Ferredoxin:NADP+ oxidoreductase (rxn14159_c0), EC 1.18.1.2
   NADPH + 2 Oxidizedferredoxin => NADP + H+ + 2 Reducedferredoxin  (cytosol)
   Genes: WP_067084665.1